AGORA2 Escherichia coli DEC4D: Fluorobenzoate degradation
Organism: Escherichia coli DEC4D
3 reactions and 1 gene.

reaction | equation | compartment | EC | gene rule | PMID
3FCHDCOR: 3-fluorocyclohexadiene-cis,cis-1,2-diol-1-carboxylate:NAD+oxidoreductase (decarboxylating) | 3-Fluorocyclohexadiene-cis,cis-1,2-diol-1-carboxylate + NAD+ → 3-Fluorocatechol + CO2 + NADH | cytosol | - | WP_000347633.1 | -
4FCHDCOR: 4-fluorocyclohexadiene-cis,cis-1,2-diol-1-carboxylate:NAD+oxidoreductase (decarboxylating) | 4-Fluorocyclohexadiene-cis,cis-1,2-diol-1-carboxylate + NAD+ ⇌ 4-Fluorocatechol + CO2 + NADH | cytosol | - | WP_000347633.1 | -
5FCHDCOR: 5-Fluorocyclohexadiene-cis,cis-1,2-diol-1-carboxylate:NAD+oxidoreductase (decarboxylating) | 5-Fluorocyclohexadiene-cis,cis-1,2-diol-1-carboxylate + NAD+ ⇌ 4-Fluorocatechol + CO2 + NADH | cytosol | - | WP_000347633.1 | -